One subsystem of Shewanella_pealeana_ATCC_700345_SEED_model (yw595/SEED), a genome-scale metabolic model of Shewanella pealeana ATCC 700345: 5 reactions and 4 genes.

1. Sedoheptulose-7-phosphate:D-glyceraldehyde-3-phosphate, EC 2.2.1.1
   Glyceraldehyde3-phosphate + Sedoheptulose7-phosphate ⇌ ribose-5-phosphate + D-Xylulose5-phosphate  (cytosol)
   Genes: peg.694

2. D-Fructose 6-phosphate:D-glyceraldehyde-3-phosphate glycolaldehyde, EC 2.2.1.1
   D-fructose-6-phosphate + Glyceraldehyde3-phosphate ⇌ D-Xylulose5-phosphate + D-Erythrose4-phosphate  (cytosol)
   Genes: peg.694

3. D-Ribulose-5-phosphate 3-epimerase, EC 5.1.3.1
   D-Ribulose5-phosphate ⇌ D-Xylulose5-phosphate  (cytosol)
   Genes: peg.222

4. Sedoheptulose-7-phosphate:D-glyceraldehyde-3-phosphate, EC 2.2.1.2
   Glyceraldehyde3-phosphate + Sedoheptulose7-phosphate ⇌ D-fructose-6-phosphate + D-Erythrose4-phosphate  (cytosol)
   Genes: peg.937

5. beta-D-Glucose-6-phosphate:NADP+ 1-oxoreductase, EC 1.1.1.49
   NADP + beta-D-Glucose 6-phosphate ⇌ NADPH + H+ + 6-phospho-D-glucono-1-5-lactone  (cytosol)
   Genes: peg.2005

Genes: peg.694, peg.937, peg.222, peg.2005

Subsystem: Pentose phosphate pathway